phaeogem Ectocarpus sp2 MALE: L-methionine salvage from L-homocysteine
Organism: Ectocarpus
3 reactions and 6 genes.

- L-homocysteine + glycine betaine => L-methionine + N,N-dimethylglycine in the cytosol. Trimethylaminoacetate:L-homosysteine S-methyltransferase, encoded by Ecto_sp2_M_contig9443_16356_1.
- a 5-methyltetrahydrofolate + L-homocysteine => L-methionine + a tetrahydrofolate in the cytosol. 5-Methyltetrahydrofolate:L-homocysteine S-methyltransferase, encoded by Ecto_sp2_M_contig567_12330_1 and Ecto_sp2_M_contig567_12331_1.
- S-methyl-L-methionine + L-homocysteine => H+ + 2 L-methionine in the cytosol. Homocysteine Methyltransferase, encoded by (Ecto_sp2_M_contig9443_16356_1) or (Ecto_sp2_M_contig3269_8641_1) or (Ecto_sp2_M_contig585_12570_1) or (Ecto_sp2_M_contig2151_5981_1 and Ecto_sp2_M_contig3269_8641_1) or (Ecto_sp2_M_contig2151_5981_1).